AGORA2 Bacteroides vulgatus dnLKV7: Aminosugar metabolism
Organism: Bacteroides vulgatus dnLKV7
18 reactions and 43 genes.

1. N-Acetylneuraminate lyase (ACNML), EC 4.1.3.3
   N-acetylneuraminate => N-acetyl-D-mannosamine + Pyruvate  (cytosol)
   Genes: (C800_RS10690 or WP_005839718.1) or (C800_RS10690 or WP_005839718.1)

2. N-Acetylglucosamine 2-Epimerase (ACGAM2E), EC 5.1.3.8
   N-acetyl-D-glucosamine <=> N-acetyl-D-mannosamine  (cytosol)
   Genes: WP_008671464.1 or C800_RS10685

3. UDP-N-acetyl-D-glucosamine 2-epimerase (Hydrolysis) (UAG2EMA), EC 3.2.1.183, 5.1.3.14, 5.1.3.7
   H2O + UDP-N-acetyl-alpha-D-glucosamine(2-) <=> N-acetyl-D-mannosamine + H+ + UDP  (cytosol)
   Genes: C800_RS05475 or WP_005852565.1

4. N-Acetylglucosamine-6-Phosphate Deacetylase (AGDC), EC 3.5.1.25
   N-acetyl-D-glucosamine 6-phosphate(2-) + H2O => Acetate + D-Glucosamine 6-phosphate  (cytosol)
   Genes: C800_RS10115 or WP_005842962.1 or WP_005840408.1 or C800_RS10590

5. Glucosamine-6-Phosphate Deaminase (G6PDA), EC 3.5.99.6
   D-Glucosamine 6-phosphate + H2O => D-Fructose 6-phosphate + Ammonium  (cytosol)
   Genes: C800_RS10670 or WP_005839711.1 or C800_RS10675 or WP_005839709.1

6. Glutamine-Fructose-6-Phosphate Transaminase (GF6PTA), EC 2.6.1.16
   D-Fructose 6-phosphate + L-glutamine => D-Glucosamine 6-phosphate + L-glutamate  (cytosol)
   Genes: 1235786.3.1513.peg

7. Hexosaminidase (AHEXASE3), EC 3.2.1.52
   N,N-diacetylchitobiose + H2O <=> 2 N-acetyl-D-glucosamine  (cytosol)
   Genes: C800_RS10545 or C800_RS0120905 or C800_RS19475 or C800_RS10565 or C800_RS10575 or C800_RS03535 or C800_RS14990 or C800_RS09315 or C800_RS09610 or C800_RS04970 or C800_RS07170

8. N-Acetyl-D-glucosamine amidohydrolase (ACGAMH)
   N-acetyl-D-glucosamine + H2O => Acetate + D-Glucosamine  (cytosol)
   Genes: C800_RS09545

9. Hexokinase (D-Glucosamine:ATP) (HEX10), EC 2.7.1.1, 2.7.1.8
   ATP + D-Glucosamine => ADP + D-Glucosamine 6-phosphate + H+  (cytosol)

10. CDPglucose 4,6-hydro-lyase (CDPGHL), EC 4.2.1.45
   CDPglucose => CDP-4-dehydro-6-deoxy-D-glucose + H2O  (cytosol)
   Genes: WP_008670733.1 or C800_RS03860

11. UDPglucosamine 4-epimerase (G4E)
   UDP-glucosamine <=> UDP-galactosamine  (cytosol)
   Genes: C800_RS11890 or WP_005844402.1

12. UDP-N-Acetylglucosamine Diphosphorylase (UAGDP), EC 2.7.7.23
   N-Acetyl-D-glucosamine 1-phosphate + H+ + UTP => Diphosphate + UDP-N-acetyl-alpha-D-glucosamine(2-)  (cytosol)
   Genes: 1235786.3.1474_5_4.peg

13. UDP-N-acetylglucosamine 2-epimerase (UAG2E), EC 5.1.3.14
   UDP-N-acetyl-alpha-D-glucosamine(2-) <=> UDP-N-acetyl-D-mannosamine  (cytosol)
   Genes: WP_005852565.1 or C800_RS05475

14. beta-1,4-N-acetylmannosaminyltransferase (UACMAMAT), EC 2.4.1.187
   UDP-N-acetyl-D-mannosamine + Undecaprenyl diphospho N-acetyl-glucosamine <=> N-Acetyl-beta-D-mannosaminyl-1,4-N-acetyl-D- glucosaminyldiphosphoundecaprenol + H+ + UDP  (cytosol)
   Genes: C800_RS05615 or C800_RS19050 or C800_RS18445 or C800_RS11705

15. UDP-N-Acetylglucosamine 4-Epimerase (UAG4E), EC 5.1.3.7
   UDP-N-acetyl-alpha-D-glucosamine(2-) <=> UDP-N-acetyl-D-galactosamine(2-)  (cytosol)
   Genes: WP_005844402.1 or C800_RS11890

16. UDP-N-acetylglucosamine acyltransferase (UAGAAT), EC 2.3.1.129
   (R)-3-Hydroxytetradecanoyl-[acyl-carrier protein] + UDP-N-acetyl-alpha-D-glucosamine(2-) <=> acyl carrier protein + UDP-3-O-(3-hydroxytetradecanoyl)-N-acetylglucosamine  (cytosol)
   Genes: C800_RS04320 or WP_005843031.1 or C800_RS09540

17. UDP-N-acetylglucosamine 1-carboxyvinyltransferase (EC 2.5.1.7) (UAGCVT_r)
   Phosphoenolpyruvate + UDP-N-acetyl-alpha-D-glucosamine(2-) <=> phosphate + UDP-N-acetyl-3-O-(1-carboxyvinyl)-D-glucosamine  (cytosol)
   Genes: WP_016271847.1 or C800_RS14445

18. UDPgalactopyranose mutase (UDPGALM), EC 5.4.99.9
   UDP-D-galactose(2-) => UDP-D-galacto-1,4-furanose  (cytosol)
   Genes: C800_RS00575 or WP_005844251.1